One subsystem of filtered-Reactions.tbl (DriesClose/Validation-PaRMMoSaHN), a genome-scale metabolic model of an organism or community that the file does not name: 22 reactions and 6 genes.

1. Glycerol:NAD+ oxidoreductase, EC 1.1.1.1
   NAD + Glycerol <=> H+ + NADH + D-Glyceraldehyde  (cytosol)
   Genes: KDHFCO_01455 or KDHFCO_01865 or KDHFCO_06540 or KDHFCO_10675 or KDHFCO_12640
   KEGG R01036; MetaNetX MNXR95709

2. Glycerol:NADP+ oxidoreductase, EC 1.1.1.21, 1.1.1.139
   NADP + Glycerol <=> H+ + NADPH + D-Glyceraldehyde  (cytosol)
   Genes: KDHFCO_01455 or KDHFCO_01865 or KDHFCO_06540 or KDHFCO_10675 or KDHFCO_12640
   KEGG R01041; MetaNetX MNXR95711

3. Xylitol:NADP+ oxidoreductase, EC 1.1.1.21, 1.1.1.139
   NADP + Xylitol <=> H+ + NADPH + Xylose  (cytosol)
   Genes: KDHFCO_01455 or KDHFCO_01865 or KDHFCO_06540 or KDHFCO_10675
   KEGG R01431; MetaNetX MNXR105261

4. L-Arabitol:NAD+ 1-oxidoreductase, EC 1.1.1.21, 1.1.1.139
   NAD + L-Lyxitol <=> H+ + NADH + L-Arabinose  (cytosol)
   Genes: KDHFCO_01455 or KDHFCO_01865 or KDHFCO_06540 or KDHFCO_10675
   KEGG R01758; MetaNetX MNXR107157

5. L-Arabitol:NADP+ 1-oxidoreductase, EC 1.1.1.21, 1.1.1.139
   NADP + L-Lyxitol <=> H+ + NADPH + L-Arabinose  (cytosol)
   Genes: KDHFCO_01455 or KDHFCO_01865 or KDHFCO_06540 or KDHFCO_10675
   KEGG R01759; MetaNetX MNXR107158

6. D-Glucitol:NADP+ 1-oxidoreductase, EC 1.1.1.21, 1.1.1.139
   NADP + Sorbitol <=> H+ + D-Glucose + NADPH  (cytosol)
   Genes: KDHFCO_01455 or KDHFCO_01865 or KDHFCO_06540 or KDHFCO_10675

7. Lactaldehyde:NAD+ 1-oxidoreductase, EC 1.1.1.21, 1.1.1.139
   NAD + Lactaldehyde <=> H+ + NADH + 2-Oxopropanal  (cytosol)
   Genes: KDHFCO_01455 or KDHFCO_01865 or KDHFCO_06540 or KDHFCO_10675
   KEGG R02531, R10715; MetaNetX MNXR95715

8. (R)-Lactaldehyde:NAD+ oxidoreductase, EC 1.1.1.21, 1.1.1.139
   NAD + D-Lactaldehyde <=> H+ + NADH + 2-Oxopropanal  (cytosol)
   Genes: KDHFCO_01455 or KDHFCO_01865 or KDHFCO_06540 or KDHFCO_10675
   KEGG R02527; MetaNetX MNXR101008

9. Alditol:NAD+ 1-oxidoreductase, EC 1.1.1.21, 1.1.1.139
   NAD + Alditol <=> H+ + NADH + Aldose  (cytosol)
   Genes: KDHFCO_01455 or KDHFCO_01865 or KDHFCO_06540 or KDHFCO_10675
   KEGG R02819; MetaNetX MNXR107749

10. Alditol:NADP+ 1-oxidoreductase, EC 1.1.1.21, 1.1.1.139
   NADP + Alditol <=> H+ + NADPH + Aldose  (cytosol)
   Genes: KDHFCO_01455 or KDHFCO_01865 or KDHFCO_06540 or KDHFCO_10675
   KEGG R02820; MetaNetX MNXR107750

11. galactitol:NAD+ 1-oxidoreductase, EC 1.1.1.21, 1.1.1.139
   H+ + NADH + Galactose <=> NAD + Dulcose  (cytosol)
   Genes: KDHFCO_01455 or KDHFCO_01865 or KDHFCO_06540 or KDHFCO_10675
   KEGG R01093; MetaNetX MNXR106821

12. galactitol:NADP+ 1-oxidoreductase, EC 1.1.1.21, 1.1.1.139
   H+ + NADPH + Galactose <=> NADP + Dulcose  (cytosol)
   Genes: KDHFCO_01455 or KDHFCO_01865 or KDHFCO_06540 or KDHFCO_10675
   KEGG R01095; MetaNetX MNXR100003

13. galactitol:NAD+ 1-oxidoreductase, EC 1.1.1.21, 1.1.1.139
   H+ + NADH + beta D-Galactose <=> NAD + Dulcose  (cytosol)
   Genes: KDHFCO_01455 or KDHFCO_01865 or KDHFCO_06540 or KDHFCO_10675

14. galactitol:NADP+ 1-oxidoreductase, EC 1.1.1.21, 1.1.1.139
   H+ + NADPH + beta D-Galactose <=> NADP + Dulcose  (cytosol)
   Genes: KDHFCO_01455 or KDHFCO_01865 or KDHFCO_06540 or KDHFCO_10675

15. xylitol:NADP+ oxidoreductase, EC 1.1.1.21, 1.1.1.139
   NADP + Xylitol <=> H+ + NADPH + alpha-D-Xylose  (cytosol)
   Genes: KDHFCO_01455 or KDHFCO_01865 or KDHFCO_06540 or KDHFCO_10675

16. xylitol:NADP+ oxidoreductase, EC 1.1.1.21, 1.1.1.139
   NADP + Xylitol <=> H+ + NADPH + beta-D-Xylose  (cytosol)
   Genes: KDHFCO_01455 or KDHFCO_01865 or KDHFCO_06540 or KDHFCO_10675

17. L-Arabitol:NAD+ 1-oxidoreductase, EC 1.1.1.21, 1.1.1.139
   NAD + L-Lyxitol <=> H+ + NADH + beta-L-Arabinose  (cytosol)
   Genes: KDHFCO_01455 or KDHFCO_01865 or KDHFCO_06540 or KDHFCO_10675

18. L-Arabitol:NADP+ 1-oxidoreductase, EC 1.1.1.21, 1.1.1.139
   NADP + L-Lyxitol <=> H+ + NADPH + beta-L-Arabinose  (cytosol)
   Genes: KDHFCO_01455 or KDHFCO_01865 or KDHFCO_06540 or KDHFCO_10675

19. L-Arabitol:NAD+ 1-oxidoreductase, EC 1.1.1.21, 1.1.1.139
   NAD + L-Lyxitol <=> H+ + NADH + alpha-L-Arabinose  (cytosol)
   Genes: KDHFCO_01455 or KDHFCO_01865 or KDHFCO_06540 or KDHFCO_10675

20. L-Arabitol:NADP+ 1-oxidoreductase, EC 1.1.1.21, 1.1.1.139
   NADP + L-Lyxitol <=> H+ + NADPH + alpha-L-Arabinose  (cytosol)
   Genes: KDHFCO_01455 or KDHFCO_01865 or KDHFCO_06540 or KDHFCO_10675

21. Propane-1,2-diol:NAD+ 1-oxidoreductase, EC 1.1.1.21, 1.1.1.139
   NADP + (2S)-propane-1,2-diol <=> H+ + NADPH + L-Lactaldehyde  (cytosol)
   Genes: KDHFCO_01455 or KDHFCO_01865 or KDHFCO_06540 or KDHFCO_10325 or KDHFCO_10675

22. Propane-1,2-diol:NAD+ 1-oxidoreductase, EC 1.1.1.21, 1.1.1.139
   NADP + (R)-1,2-Propanediol <=> H+ + NADPH + D-Lactaldehyde  (cytosol)
   Genes: KDHFCO_01455 or KDHFCO_01865 or KDHFCO_06540 or KDHFCO_10675

Subsystem: D-galactose degradation IV